Organism: Homo sapiens

## Associated metabolites
DG(18:1(9Z)/20:4(8Z,11Z,14Z,17Z)/0:0); DG(18:1(9Z)/20:5(5Z,8Z,11Z,14Z,17Z)/0:0); DG(18:1(9Z)/22:0/0:0); DG(18:1(9Z)/22:1(13Z)/0:0); DG(18:1(9Z)/22:2(13Z,16Z)/0:0); DG(18:1(9Z)/22:4(7Z,10Z,13Z,16Z)/0:0); DG(18:1(9Z)/22:5(4Z,7Z,10Z,13Z,16Z)/0:0); DG(18:1(9Z)/22:5(7Z,10Z,13Z,16Z,19Z)/0:0); DG(18:1(9Z)/22:6(4Z,7Z,10Z,13Z,16Z,19Z)/0:0); DG(18:1(9Z)/24:0/0:0); DG(18:1(9Z)/24:1(15Z)/0:0); DG(18:2(9Z,12Z)/14:0/0:0); DG(18:2(9Z,12Z)/14:1(9Z)/0:0); DG(18:2(9Z,12Z)/15:0/0:0); DG(18:2(9Z,12Z)/16:0/0:0); DG(18:2(9Z,12Z)/16:1(9Z)/0:0); DG(18:2(9Z,12Z)/18:0/0:0); DG(18:2(9Z,12Z)/18:1(11Z)/0:0); DG(18:2(9Z,12Z)/18:1(9Z)/0:0); DG(18:2(9Z,12Z)/18:2(9Z,12Z)/0:0); DG(18:2(9Z,12Z)/18:3(6Z,9Z,12Z)/0:0); DG(18:2(9Z,12Z)/18:3(9Z,12Z,15Z)/0:0); DG(18:2(9Z,12Z)/18:4(6Z,9Z,12Z,15Z)/0:0); DG(18:2(9Z,12Z)/20:0/0:0); DG(18:2(9Z,12Z)/20:1(11Z)/0:0); DG(18:2(9Z,12Z)/20:2(11Z,14Z)/0:0); DG(18:2(9Z,12Z)/20:3(5Z,8Z,11Z)/0:0); DG(18:2(9Z,12Z)/20:3(8Z,11Z,14Z)/0:0); DG(18:2(9Z,12Z)/20:4(5Z,8Z,11Z,14Z)/0:0); DG(18:2(9Z,12Z)/20:4(8Z,11Z,14Z,17Z)/0:0); DG(18:2(9Z,12Z)/20:5(5Z,8Z,11Z,14Z,17Z)/0:0); DG(18:2(9Z,12Z)/22:0/0:0); DG(18:2(9Z,12Z)/22:1(13Z)/0:0); DG(18:2(9Z,12Z)/22:2(13Z,16Z)/0:0); DG(18:2(9Z,12Z)/22:4(7Z,10Z,13Z,16Z)/0:0); DG(18:2(9Z,12Z)/22:5(4Z,7Z,10Z,13Z,16Z)/0:0); DG(18:2(9Z,12Z)/22:5(7Z,10Z,13Z,16Z,19Z)/0:0); DG(18:2(9Z,12Z)/22:6(4Z,7Z,10Z,13Z,16Z,19Z)/0:0); DG(18:2(9Z,12Z)/24:0/0:0); DG(18:2(9Z,12Z)/24:1(15Z)/0:0); DG(18:3(6Z,9Z,12Z)/14:0/0:0); DG(18:3(6Z,9Z,12Z)/14:1(9Z)/0:0); DG(18:3(6Z,9Z,12Z)/15:0/0:0); DG(18:3(6Z,9Z,12Z)/16:0/0:0); DG(18:3(6Z,9Z,12Z)/16:1(9Z)/0:0); DG(18:3(6Z,9Z,12Z)/18:0/0:0); DG(18:3(6Z,9Z,12Z)/18:1(11Z)/0:0); DG(18:3(6Z,9Z,12Z)/18:1(9Z)/0:0); DG(18:3(6Z,9Z,12Z)/18:2(9Z,12Z)/0:0); DG(18:3(6Z,9Z,12Z)/18:3(6Z,9Z,12Z)/0:0); DG(18:3(6Z,9Z,12Z)/18:3(9Z,12Z,15Z)/0:0); DG(18:3(6Z,9Z,12Z)/18:4(6Z,9Z,12Z,15Z)/0:0); DG(18:3(6Z,9Z,12Z)/20:0/0:0); DG(18:3(6Z,9Z,12Z)/20:1(11Z)/0:0); DG(18:3(6Z,9Z,12Z)/20:2(11Z,14Z)/0:0); DG(18:3(6Z,9Z,12Z)/20:3(5Z,8Z,11Z)/0:0); DG(18:3(6Z,9Z,12Z)/20:3(8Z,11Z,14Z)/0:0); DG(18:3(6Z,9Z,12Z)/20:4(5Z,8Z,11Z,14Z)/0:0); DG(18:3(6Z,9Z,12Z)/20:4(8Z,11Z,14Z,17Z)/0:0); DG(18:3(6Z,9Z,12Z)/20:5(5Z,8Z,11Z,14Z,17Z)/0:0); DG(18:3(6Z,9Z,12Z)/22:0/0:0); DG(18:3(6Z,9Z,12Z)/22:1(13Z)/0:0); DG(18:3(6Z,9Z,12Z)/22:2(13Z,16Z)/0:0); DG(18:3(6Z,9Z,12Z)/22:4(7Z,10Z,13Z,16Z)/0:0); DG(18:3(6Z,9Z,12Z)/22:5(4Z,7Z,10Z,13Z,16Z)/0:0); DG(18:3(6Z,9Z,12Z)/22:5(7Z,10Z,13Z,16Z,19Z)/0:0); DG(18:3(6Z,9Z,12Z)/22:6(4Z,7Z,10Z,13Z,16Z,19Z)/0:0); DG(18:3(6Z,9Z,12Z)/24:0/0:0); DG(18:3(6Z,9Z,12Z)/24:1(15Z)/0:0); DG(18:3(9Z,12Z,15Z)/14:0/0:0); DG(18:3(9Z,12Z,15Z)/14:1(9Z)/0:0); DG(18:3(9Z,12Z,15Z)/15:0/0:0); DG(18:3(9Z,12Z,15Z)/16:0/0:0); DG(18:3(9Z,12Z,15Z)/16:1(9Z)/0:0); DG(18:3(9Z,12Z,15Z)/18:0/0:0); DG(18:3(9Z,12Z,15Z)/18:1(11Z)/0:0); DG(18:3(9Z,12Z,15Z)/18:1(9Z)/0:0); DG(18:3(9Z,12Z,15Z)/18:2(9Z,12Z)/0:0); DG(18:3(9Z,12Z,15Z)/18:3(6Z,9Z,12Z)/0:0); DG(18:3(9Z,12Z,15Z)/18:3(9Z,12Z,15Z)/0:0); DG(18:3(9Z,12Z,15Z)/18:4(6Z,9Z,12Z,15Z)/0:0); DG(18:3(9Z,12Z,15Z)/20:0/0:0); DG(18:3(9Z,12Z,15Z)/20:1(11Z)/0:0); DG(18:3(9Z,12Z,15Z)/20:2(11Z,14Z)/0:0); DG(18:3(9Z,12Z,15Z)/20:3(5Z,8Z,11Z)/0:0); DG(18:3(9Z,12Z,15Z)/20:3(8Z,11Z,14Z)/0:0); DG(18:3(9Z,12Z,15Z)/20:4(5Z,8Z,11Z,14Z)/0:0); DG(18:3(9Z,12Z,15Z)/20:4(8Z,11Z,14Z,17Z)/0:0); DG(18:3(9Z,12Z,15Z)/20:5(5Z,8Z,11Z,14Z,17Z)/0:0); DG(18:3(9Z,12Z,15Z)/22:0/0:0); DG(18:3(9Z,12Z,15Z)/22:1(13Z)/0:0); DG(18:3(9Z,12Z,15Z)/22:2(13Z,16Z)/0:0); DG(18:3(9Z,12Z,15Z)/22:4(7Z,10Z,13Z,16Z)/0:0); DG(18:3(9Z,12Z,15Z)/22:5(4Z,7Z,10Z,13Z,16Z)/0:0); DG(18:3(9Z,12Z,15Z)/22:5(7Z,10Z,13Z,16Z,19Z)/0:0); DG(18:3(9Z,12Z,15Z)/22:6(4Z,7Z,10Z,13Z,16Z,19Z)/0:0); DG(18:3(9Z,12Z,15Z)/24:0/0:0); DG(18:3(9Z,12Z,15Z)/24:1(15Z)/0:0); DG(18:4(6Z,9Z,12Z,15Z)/14:0/0:0); DG(18:4(6Z,9Z,12Z,15Z)/14:1(9Z)/0:0); DG(18:4(6Z,9Z,12Z,15Z)/15:0/0:0); DG(18:4(6Z,9Z,12Z,15Z)/16:0/0:0); DG(18:4(6Z,9Z,12Z,15Z)/16:1(9Z)/0:0); DG(18:4(6Z,9Z,12Z,15Z)/18:0/0:0); DG(18:4(6Z,9Z,12Z,15Z)/18:1(11Z)/0:0); DG(18:4(6Z,9Z,12Z,15Z)/18:1(9Z)/0:0); DG(18:4(6Z,9Z,12Z,15Z)/18:2(9Z,12Z)/0:0); DG(18:4(6Z,9Z,12Z,15Z)/18:3(6Z,9Z,12Z)/0:0); DG(18:4(6Z,9Z,12Z,15Z)/18:3(9Z,12Z,15Z)/0:0); DG(18:4(6Z,9Z,12Z,15Z)/18:4(6Z,9Z,12Z,15Z)/0:0); DG(18:4(6Z,9Z,12Z,15Z)/20:0/0:0); DG(18:4(6Z,9Z,12Z,15Z)/20:1(11Z)/0:0); DG(18:4(6Z,9Z,12Z,15Z)/20:2(11Z,14Z)/0:0); DG(18:4(6Z,9Z,12Z,15Z)/20:3(5Z,8Z,11Z)/0:0); DG(18:4(6Z,9Z,12Z,15Z)/20:3(8Z,11Z,14Z)/0:0); DG(18:4(6Z,9Z,12Z,15Z)/20:4(5Z,8Z,11Z,14Z)/0:0); DG(18:4(6Z,9Z,12Z,15Z)/20:4(8Z,11Z,14Z,17Z)/0:0); DG(18:4(6Z,9Z,12Z,15Z)/20:5(5Z,8Z,11Z,14Z,17Z)/0:0); DG(18:4(6Z,9Z,12Z,15Z)/22:0/0:0); DG(18:4(6Z,9Z,12Z,15Z)/22:1(13Z)/0:0); DG(18:4(6Z,9Z,12Z,15Z)/22:2(13Z,16Z)/0:0); DG(18:4(6Z,9Z,12Z,15Z)/22:4(7Z,10Z,13Z,16Z)/0:0); DG(18:4(6Z,9Z,12Z,15Z)/22:5(4Z,7Z,10Z,13Z,16Z)/0:0); DG(18:4(6Z,9Z,12Z,15Z)/22:5(7Z,10Z,13Z,16Z,19Z)/0:0); DG(18:4(6Z,9Z,12Z,15Z)/22:6(4Z,7Z,10Z,13Z,16Z,19Z)/0:0); DG(18:4(6Z,9Z,12Z,15Z)/24:0/0:0); DG(18:4(6Z,9Z,12Z,15Z)/24:1(15Z)/0:0); DG(20:0/14:0/0:0); DG(20:0/14:1(9Z)/0:0); DG(20:0/15:0/0:0); DG(20:0/16:0/0:0); DG(20:0/16:1(9Z)/0:0); DG(20:0/18:0/0:0); DG(20:0/18:1(11Z)/0:0); DG(20:0/18:1(9Z)/0:0); DG(20:0/18:2(9Z,12Z)/0:0); DG(20:0/18:3(6Z,9Z,12Z)/0:0); DG(20:0/18:3(9Z,12Z,15Z)/0:0); DG(20:0/18:4(6Z,9Z,12Z,15Z)/0:0); DG(20:0/20:0/0:0); DG(20:0/20:1(11Z)/0:0); DG(20:0/20:2(11Z,14Z)/0:0); DG(20:0/20:3(5Z,8Z,11Z)/0:0); DG(20:0/20:3(8Z,11Z,14Z)/0:0); DG(20:0/20:4(5Z,8Z,11Z,14Z)/0:0); DG(20:0/20:4(8Z,11Z,14Z,17Z)/0:0); DG(20:0/20:5(5Z,8Z,11Z,14Z,17Z)/0:0); DG(20:0/22:0/0:0); DG(20:0/22:1(13Z)/0:0); DG(20:0/22:2(13Z,16Z)/0:0); DG(20:0/22:4(7Z,10Z,13Z,16Z)/0:0); DG(20:0/22:5(4Z,7Z,10Z,13Z,16Z)/0:0); DG(20:0/22:5(7Z,10Z,13Z,16Z,19Z)/0:0); DG(20:0/22:6(4Z,7Z,10Z,13Z,16Z,19Z)/0:0); DG(20:0/24:0/0:0); DG(20:0/24:1(15Z)/0:0); DG(20:1(11Z)/14:0/0:0); DG(20:1(11Z)/14:1(9Z)/0:0); DG(20:1(11Z)/15:0/0:0); DG(20:1(11Z)/16:0/0:0); DG(20:1(11Z)/16:1(9Z)/0:0); DG(20:1(11Z)/18:0/0:0); DG(20:1(11Z)/18:1(11Z)/0:0); DG(20:1(11Z)/18:1(9Z)/0:0); DG(20:1(11Z)/18:2(9Z,12Z)/0:0); DG(20:1(11Z)/18:3(6Z,9Z,12Z)/0:0); DG(20:1(11Z)/18:3(9Z,12Z,15Z)/0:0); DG(20:1(11Z)/18:4(6Z,9Z,12Z,15Z)/0:0); DG(20:1(11Z)/20:0/0:0); DG(20:1(11Z)/20:1(11Z)/0:0); DG(20:1(11Z)/20:2(11Z,14Z)/0:0); DG(20:1(11Z)/20:3(5Z,8Z,11Z)/0:0); DG(20:1(11Z)/20:3(8Z,11Z,14Z)/0:0); DG(20:1(11Z)/20:4(5Z,8Z,11Z,14Z)/0:0); DG(20:1(11Z)/20:4(8Z,11Z,14Z,17Z)/0:0); DG(20:1(11Z)/20:5(5Z,8Z,11Z,14Z,17Z)/0:0); DG(20:1(11Z)/22:0/0:0); DG(20:1(11Z)/22:1(13Z)/0:0); DG(20:1(11Z)/22:2(13Z,16Z)/0:0); DG(20:1(11Z)/22:4(7Z,10Z,13Z,16Z)/0:0); DG(20:1(11Z)/22:5(4Z,7Z,10Z,13Z,16Z)/0:0); DG(20:1(11Z)/22:5(7Z,10Z,13Z,16Z,19Z)/0:0); DG(20:1(11Z)/22:6(4Z,7Z,10Z,13Z,16Z,19Z)/0:0); DG(20:1(11Z)/24:0/0:0); DG(20:1(11Z)/24:1(15Z)/0:0); DG(20:2(11Z,14Z)/14:0/0:0); DG(20:2(11Z,14Z)/14:1(9Z)/0:0); DG(20:2(11Z,14Z)/15:0/0:0); DG(20:2(11Z,14Z)/16:0/0:0); DG(20:2(11Z,14Z)/16:1(9Z)/0:0); DG(20:2(11Z,14Z)/18:0/0:0); DG(20:2(11Z,14Z)/18:1(11Z)/0:0); DG(20:2(11Z,14Z)/18:1(9Z)/0:0); DG(20:2(11Z,14Z)/18:2(9Z,12Z)/0:0); DG(20:2(11Z,14Z)/18:3(6Z,9Z,12Z)/0:0); DG(20:2(11Z,14Z)/18:3(9Z,12Z,15Z)/0:0); DG(20:2(11Z,14Z)/18:4(6Z,9Z,12Z,15Z)/0:0); DG(20:2(11Z,14Z)/20:0/0:0); DG(20:2(11Z,14Z)/20:1(11Z)/0:0); DG(20:2(11Z,14Z)/20:2(11Z,14Z)/0:0); DG(20:2(11Z,14Z)/20:3(5Z,8Z,11Z)/0:0); DG(20:2(11Z,14Z)/20:3(8Z,11Z,14Z)/0:0); DG(20:2(11Z,14Z)/20:4(5Z,8Z,11Z,14Z)/0:0); DG(20:2(11Z,14Z)/20:4(8Z,11Z,14Z,17Z)/0:0); DG(20:2(11Z,14Z)/20:5(5Z,8Z,11Z,14Z,17Z)/0:0); DG(20:2(11Z,14Z)/22:0/0:0); DG(20:2(11Z,14Z)/22:1(13Z)/0:0); DG(20:2(11Z,14Z)/22:2(13Z,16Z)/0:0); DG(20:2(11Z,14Z)/22:4(7Z,10Z,13Z,16Z)/0:0); DG(20:2(11Z,14Z)/22:5(4Z,7Z,10Z,13Z,16Z)/0:0); DG(20:2(11Z,14Z)/22:5(7Z,10Z,13Z,16Z,19Z)/0:0); DG(20:2(11Z,14Z)/22:6(4Z,7Z,10Z,13Z,16Z,19Z)/0:0); DG(20:2(11Z,14Z)/24:0/0:0); DG(20:2(11Z,14Z)/24:1(15Z)/0:0); DG(20:3(5Z,8Z,11Z)/14:0/0:0); DG(20:3(5Z,8Z,11Z)/14:1(9Z)/0:0); DG(20:3(5Z,8Z,11Z)/15:0/0:0); DG(20:3(5Z,8Z,11Z)/16:0/0:0); DG(20:3(5Z,8Z,11Z)/16:1(9Z)/0:0); DG(20:3(5Z,8Z,11Z)/18:0/0:0); DG(20:3(5Z,8Z,11Z)/18:1(11Z)/0:0); DG(20:3(5Z,8Z,11Z)/18:1(9Z)/0:0); DG(20:3(5Z,8Z,11Z)/18:2(9Z,12Z)/0:0); DG(20:3(5Z,8Z,11Z)/18:3(6Z,9Z,12Z)/0:0); DG(20:3(5Z,8Z,11Z)/18:3(9Z,12Z,15Z)/0:0); DG(20:3(5Z,8Z,11Z)/18:4(6Z,9Z,12Z,15Z)/0:0); DG(20:3(5Z,8Z,11Z)/20:0/0:0); DG(20:3(5Z,8Z,11Z)/20:1(11Z)/0:0); DG(20:3(5Z,8Z,11Z)/20:2(11Z,14Z)/0:0); DG(20:3(5Z,8Z,11Z)/20:3(5Z,8Z,11Z)/0:0); DG(20:3(5Z,8Z,11Z)/20:3(8Z,11Z,14Z)/0:0); DG(20:3(5Z,8Z,11Z)/20:4(5Z,8Z,11Z,14Z)/0:0); DG(20:3(5Z,8Z,11Z)/20:4(8Z,11Z,14Z,17Z)/0:0); DG(20:3(5Z,8Z,11Z)/20:5(5Z,8Z,11Z,14Z,17Z)/0:0); DG(20:3(5Z,8Z,11Z)/22:0/0:0); DG(20:3(5Z,8Z,11Z)/22:1(13Z)/0:0); DG(20:3(5Z,8Z,11Z)/22:2(13Z,16Z)/0:0); DG(20:3(5Z,8Z,11Z)/22:4(7Z,10Z,13Z,16Z)/0:0); DG(20:3(5Z,8Z,11Z)/22:5(4Z,7Z,10Z,13Z,16Z)/0:0); DG(20:3(5Z,8Z,11Z)/22:5(7Z,10Z,13Z,16Z,19Z)/0:0); DG(20:3(5Z,8Z,11Z)/22:6(4Z,7Z,10Z,13Z,16Z,19Z)/0:0); DG(20:3(5Z,8Z,11Z)/24:0/0:0); DG(20:3(5Z,8Z,11Z)/24:1(15Z)/0:0); DG(20:3(8Z,11Z,14Z)/14:0/0:0); DG(20:3(8Z,11Z,14Z)/14:1(9Z)/0:0); DG(20:3(8Z,11Z,14Z)/15:0/0:0); DG(20:3(8Z,11Z,14Z)/16:0/0:0); DG(20:3(8Z,11Z,14Z)/16:1(9Z)/0:0); DG(20:3(8Z,11Z,14Z)/18:0/0:0); DG(20:3(8Z,11Z,14Z)/18:1(11Z)/0:0); DG(20:3(8Z,11Z,14Z)/18:1(9Z)/0:0); DG(20:3(8Z,11Z,14Z)/18:2(9Z,12Z)/0:0); DG(20:3(8Z,11Z,14Z)/18:3(6Z,9Z,12Z)/0:0); DG(20:3(8Z,11Z,14Z)/18:3(9Z,12Z,15Z)/0:0); DG(20:3(8Z,11Z,14Z)/18:4(6Z,9Z,12Z,15Z)/0:0); DG(20:3(8Z,11Z,14Z)/20:0/0:0); DG(20:3(8Z,11Z,14Z)/20:1(11Z)/0:0); DG(20:3(8Z,11Z,14Z)/20:2(11Z,14Z)/0:0); DG(20:3(8Z,11Z,14Z)/20:3(5Z,8Z,11Z)/0:0); DG(20:3(8Z,11Z,14Z)/20:3(8Z,11Z,14Z)/0:0); DG(20:3(8Z,11Z,14Z)/20:4(5Z,8Z,11Z,14Z)/0:0); DG(20:3(8Z,11Z,14Z)/20:4(8Z,11Z,14Z,17Z)/0:0); DG(20:3(8Z,11Z,14Z)/20:5(5Z,8Z,11Z,14Z,17Z)/0:0); DG(20:3(8Z,11Z,14Z)/22:0/0:0); DG(20:3(8Z,11Z,14Z)/22:1(13Z)/0:0); DG(20:3(8Z,11Z,14Z)/22:2(13Z,16Z)/0:0); DG(20:3(8Z,11Z,14Z)/22:4(7Z,10Z,13Z,16Z)/0:0); DG(20:3(8Z,11Z,14Z)/22:5(4Z,7Z,10Z,13Z,16Z)/0:0); DG(20:3(8Z,11Z,14Z)/22:5(7Z,10Z,13Z,16Z,19Z)/0:0); DG(20:3(8Z,11Z,14Z)/22:6(4Z,7Z,10Z,13Z,16Z,19Z)/0:0); DG(20:3(8Z,11Z,14Z)/24:0/0:0); DG(20:3(8Z,11Z,14Z)/24:1(15Z)/0:0); DG(20:4(5Z,8Z,11Z,14Z)/14:0/0:0); DG(20:4(5Z,8Z,11Z,14Z)/14:1(9Z)/0:0); DG(20:4(5Z,8Z,11Z,14Z)/15:0/0:0); DG(20:4(5Z,8Z,11Z,14Z)/16:0/0:0); DG(20:4(5Z,8Z,11Z,14Z)/16:1(9Z)/0:0); DG(20:4(5Z,8Z,11Z,14Z)/18:0/0:0); DG(20:4(5Z,8Z,11Z,14Z)/18:1(11Z)/0:0); DG(20:4(5Z,8Z,11Z,14Z)/18:1(9Z)/0:0); DG(20:4(5Z,8Z,11Z,14Z)/18:2(9Z,12Z)/0:0); DG(20:4(5Z,8Z,11Z,14Z)/18:3(6Z,9Z,12Z)/0:0); DG(20:4(5Z,8Z,11Z,14Z)/18:3(9Z,12Z,15Z)/0:0); DG(20:4(5Z,8Z,11Z,14Z)/18:4(6Z,9Z,12Z,15Z)/0:0); DG(20:4(5Z,8Z,11Z,14Z)/20:0/0:0); DG(20:4(5Z,8Z,11Z,14Z)/20:1(11Z)/0:0); DG(20:4(5Z,8Z,11Z,14Z)/20:2(11Z,14Z)/0:0); DG(20:4(5Z,8Z,11Z,14Z)/20:3(5Z,8Z,11Z)/0:0); DG(20:4(5Z,8Z,11Z,14Z)/20:3(8Z,11Z,14Z)/0:0); DG(20:4(5Z,8Z,11Z,14Z)/20:4(5Z,8Z,11Z,14Z)/0:0); DG(20:4(5Z,8Z,11Z,14Z)/20:4(8Z,11Z,14Z,17Z)/0:0); DG(20:4(5Z,8Z,11Z,14Z)/20:5(5Z,8Z,11Z,14Z,17Z)/0:0); DG(20:4(5Z,8Z,11Z,14Z)/22:0/0:0); DG(20:4(5Z,8Z,11Z,14Z)/22:1(13Z)/0:0); DG(20:4(5Z,8Z,11Z,14Z)/22:2(13Z,16Z)/0:0); DG(20:4(5Z,8Z,11Z,14Z)/22:4(7Z,10Z,13Z,16Z)/0:0); DG(20:4(5Z,8Z,11Z,14Z)/22:5(4Z,7Z,10Z,13Z,16Z)/0:0); DG(20:4(5Z,8Z,11Z,14Z)/22:5(7Z,10Z,13Z,16Z,19Z)/0:0); DG(20:4(5Z,8Z,11Z,14Z)/22:6(4Z,7Z,10Z,13Z,16Z,19Z)/0:0); DG(20:4(5Z,8Z,11Z,14Z)/24:0/0:0); DG(20:4(5Z,8Z,11Z,14Z)/24:1(15Z)/0:0); DG(20:4(8Z,11Z,14Z,17Z)/14:0/0:0); DG(20:4(8Z,11Z,14Z,17Z)/14:1(9Z)/0:0); DG(20:4(8Z,11Z,14Z,17Z)/15:0/0:0); DG(20:4(8Z,11Z,14Z,17Z)/16:0/0:0); DG(20:4(8Z,11Z,14Z,17Z)/16:1(9Z)/0:0); DG(20:4(8Z,11Z,14Z,17Z)/18:0/0:0); DG(20:4(8Z,11Z,14Z,17Z)/18:1(11Z)/0:0); DG(20:4(8Z,11Z,14Z,17Z)/18:1(9Z)/0:0); DG(20:4(8Z,11Z,14Z,17Z)/18:2(9Z,12Z)/0:0); DG(20:4(8Z,11Z,14Z,17Z)/18:3(6Z,9Z,12Z)/0:0); DG(20:4(8Z,11Z,14Z,17Z)/18:3(9Z,12Z,15Z)/0:0); DG(20:4(8Z,11Z,14Z,17Z)/18:4(6Z,9Z,12Z,15Z)/0:0); DG(20:4(8Z,11Z,14Z,17Z)/20:0/0:0); DG(20:4(8Z,11Z,14Z,17Z)/20:1(11Z)/0:0); DG(20:4(8Z,11Z,14Z,17Z)/20:2(11Z,14Z)/0:0); DG(20:4(8Z,11Z,14Z,17Z)/20:3(5Z,8Z,11Z)/0:0); DG(20:4(8Z,11Z,14Z,17Z)/20:3(8Z,11Z,14Z)/0:0); DG(20:4(8Z,11Z,14Z,17Z)/20:4(5Z,8Z,11Z,14Z)/0:0); DG(20:4(8Z,11Z,14Z,17Z)/20:4(8Z,11Z,14Z,17Z)/0:0); DG(20:4(8Z,11Z,14Z,17Z)/20:5(5Z,8Z,11Z,14Z,17Z)/0:0); DG(20:4(8Z,11Z,14Z,17Z)/22:0/0:0); DG(20:4(8Z,11Z,14Z,17Z)/22:1(13Z)/0:0); DG(20:4(8Z,11Z,14Z,17Z)/22:2(13Z,16Z)/0:0); DG(20:4(8Z,11Z,14Z,17Z)/22:4(7Z,10Z,13Z,16Z)/0:0); DG(20:4(8Z,11Z,14Z,17Z)/22:5(4Z,7Z,10Z,13Z,16Z)/0:0); DG(20:4(8Z,11Z,14Z,17Z)/22:5(7Z,10Z,13Z,16Z,19Z)/0:0); DG(20:4(8Z,11Z,14Z,17Z)/22:6(4Z,7Z,10Z,13Z,16Z,19Z)/0:0); DG(20:4(8Z,11Z,14Z,17Z)/24:0/0:0); DG(20:4(8Z,11Z,14Z,17Z)/24:1(15Z)/0:0); DG(20:5(5Z,8Z,11Z,14Z,17Z)/14:0/0:0); DG(20:5(5Z,8Z,11Z,14Z,17Z)/14:1(9Z)/0:0); DG(20:5(5Z,8Z,11Z,14Z,17Z)/15:0/0:0); DG(20:5(5Z,8Z,11Z,14Z,17Z)/16:0/0:0); DG(20:5(5Z,8Z,11Z,14Z,17Z)/16:1(9Z)/0:0); DG(20:5(5Z,8Z,11Z,14Z,17Z)/18:0/0:0); DG(20:5(5Z,8Z,11Z,14Z,17Z)/18:1(11Z)/0:0); DG(20:5(5Z,8Z,11Z,14Z,17Z)/18:1(9Z)/0:0); DG(20:5(5Z,8Z,11Z,14Z,17Z)/18:2(9Z,12Z)/0:0); DG(20:5(5Z,8Z,11Z,14Z,17Z)/18:3(6Z,9Z,12Z)/0:0); DG(20:5(5Z,8Z,11Z,14Z,17Z)/18:3(9Z,12Z,15Z)/0:0); DG(20:5(5Z,8Z,11Z,14Z,17Z)/18:4(6Z,9Z,12Z,15Z)/0:0); DG(20:5(5Z,8Z,11Z,14Z,17Z)/20:0/0:0); DG(20:5(5Z,8Z,11Z,14Z,17Z)/20:1(11Z)/0:0); DG(20:5(5Z,8Z,11Z,14Z,17Z)/20:2(11Z,14Z)/0:0); DG(20:5(5Z,8Z,11Z,14Z,17Z)/20:3(5Z,8Z,11Z)/0:0); DG(20:5(5Z,8Z,11Z,14Z,17Z)/20:3(8Z,11Z,14Z)/0:0); DG(20:5(5Z,8Z,11Z,14Z,17Z)/20:4(5Z,8Z,11Z,14Z)/0:0); DG(20:5(5Z,8Z,11Z,14Z,17Z)/20:4(8Z,11Z,14Z,17Z)/0:0); DG(20:5(5Z,8Z,11Z,14Z,17Z)/20:5(5Z,8Z,11Z,14Z,17Z)/0:0); DG(20:5(5Z,8Z,11Z,14Z,17Z)/22:0/0:0); DG(20:5(5Z,8Z,11Z,14Z,17Z)/22:1(13Z)/0:0); DG(20:5(5Z,8Z,11Z,14Z,17Z)/22:2(13Z,16Z)/0:0); DG(20:5(5Z,8Z,11Z,14Z,17Z)/22:4(7Z,10Z,13Z,16Z)/0:0); DG(20:5(5Z,8Z,11Z,14Z,17Z)/22:5(4Z,7Z,10Z,13Z,16Z)/0:0); DG(20:5(5Z,8Z,11Z,14Z,17Z)/22:5(7Z,10Z,13Z,16Z,19Z)/0:0); DG(20:5(5Z,8Z,11Z,14Z,17Z)/22:6(4Z,7Z,10Z,13Z,16Z,19Z)/0:0); DG(20:5(5Z,8Z,11Z,14Z,17Z)/24:0/0:0); DG(20:5(5Z,8Z,11Z,14Z,17Z)/24:1(15Z)/0:0); DG(22:0/14:0/0:0); DG(22:0/14:1(9Z)/0:0); DG(22:0/15:0/0:0); DG(22:0/16:0/0:0); DG(22:0/16:1(9Z)/0:0); DG(22:0/18:0/0:0); DG(22:0/18:1(11Z)/0:0); DG(22:0/18:1(9Z)/0:0); DG(22:0/18:2(9Z,12Z)/0:0); DG(22:0/18:3(6Z,9Z,12Z)/0:0); DG(22:0/18:3(9Z,12Z,15Z)/0:0); DG(22:0/18:4(6Z,9Z,12Z,15Z)/0:0); DG(22:0/20:0/0:0); DG(22:0/20:1(11Z)/0:0); DG(22:0/20:2(11Z,14Z)/0:0); DG(22:0/20:3(5Z,8Z,11Z)/0:0); DG(22:0/20:3(8Z,11Z,14Z)/0:0); DG(22:0/20:4(5Z,8Z,11Z,14Z)/0:0); DG(22:0/20:4(8Z,11Z,14Z,17Z)/0:0); DG(22:0/20:5(5Z,8Z,11Z,14Z,17Z)/0:0); DG(22:0/22:0/0:0); DG(22:0/22:1(13Z)/0:0); DG(22:0/22:2(13Z,16Z)/0:0); DG(22:0/22:4(7Z,10Z,13Z,16Z)/0:0); DG(22:0/22:5(4Z,7Z,10Z,13Z,16Z)/0:0); DG(22:0/22:5(7Z,10Z,13Z,16Z,19Z)/0:0); DG(22:0/22:6(4Z,7Z,10Z,13Z,16Z,19Z)/0:0); DG(22:0/24:0/0:0); DG(22:0/24:1(15Z)/0:0); DG(22:1(13Z)/14:0/0:0); DG(22:1(13Z)/14:1(9Z)/0:0); DG(22:1(13Z)/15:0/0:0); DG(22:1(13Z)/16:0/0:0); DG(22:1(13Z)/16:1(9Z)/0:0); DG(22:1(13Z)/18:0/0:0); DG(22:1(13Z)/18:1(11Z)/0:0); DG(22:1(13Z)/18:1(9Z)/0:0); DG(22:1(13Z)/18:2(9Z,12Z)/0:0); DG(22:1(13Z)/18:3(6Z,9Z,12Z)/0:0); DG(22:1(13Z)/18:3(9Z,12Z,15Z)/0:0); DG(22:1(13Z)/18:4(6Z,9Z,12Z,15Z)/0:0); DG(22:1(13Z)/20:0/0:0); DG(22:1(13Z)/20:1(11Z)/0:0); DG(22:1(13Z)/20:2(11Z,14Z)/0:0); DG(22:1(13Z)/20:3(5Z,8Z,11Z)/0:0); DG(22:1(13Z)/20:3(8Z,11Z,14Z)/0:0); DG(22:1(13Z)/20:4(5Z,8Z,11Z,14Z)/0:0); DG(22:1(13Z)/20:4(8Z,11Z,14Z,17Z)/0:0); DG(22:1(13Z)/20:5(5Z,8Z,11Z,14Z,17Z)/0:0); DG(22:1(13Z)/22:0/0:0); DG(22:1(13Z)/22:1(13Z)/0:0); DG(22:1(13Z)/22:2(13Z,16Z)/0:0); DG(22:1(13Z)/22:4(7Z,10Z,13Z,16Z)/0:0); DG(22:1(13Z)/22:5(4Z,7Z,10Z,13Z,16Z)/0:0); DG(22:1(13Z)/22:5(7Z,10Z,13Z,16Z,19Z)/0:0); DG(22:1(13Z)/22:6(4Z,7Z,10Z,13Z,16Z,19Z)/0:0); DG(22:1(13Z)/24:0/0:0); DG(22:1(13Z)/24:1(15Z)/0:0); DG(22:2(13Z,16Z)/14:0/0:0); DG(22:2(13Z,16Z)/14:1(9Z)/0:0); DG(22:2(13Z,16Z)/15:0/0:0); DG(22:2(13Z,16Z)/16:0/0:0); DG(22:2(13Z,16Z)/16:1(9Z)/0:0); DG(22:2(13Z,16Z)/18:0/0:0); DG(22:2(13Z,16Z)/18:1(11Z)/0:0); DG(22:2(13Z,16Z)/18:1(9Z)/0:0); DG(22:2(13Z,16Z)/18:2(9Z,12Z)/0:0); DG(22:2(13Z,16Z)/18:3(6Z,9Z,12Z)/0:0); DG(22:2(13Z,16Z)/18:3(9Z,12Z,15Z)/0:0); DG(22:2(13Z,16Z)/18:4(6Z,9Z,12Z,15Z)/0:0); DG(22:2(13Z,16Z)/20:0/0:0); DG(22:2(13Z,16Z)/20:1(11Z)/0:0); DG(22:2(13Z,16Z)/20:2(11Z,14Z)/0:0); DG(22:2(13Z,16Z)/20:3(5Z,8Z,11Z)/0:0); DG(22:2(13Z,16Z)/20:3(8Z,11Z,14Z)/0:0); DG(22:2(13Z,16Z)/20:4(5Z,8Z,11Z,14Z)/0:0); DG(22:2(13Z,16Z)/20:4(8Z,11Z,14Z,17Z)/0:0); DG(22:2(13Z,16Z)/20:5(5Z,8Z,11Z,14Z,17Z)/0:0); DG(22:2(13Z,16Z)/22:0/0:0); DG(22:2(13Z,16Z)/22:1(13Z)/0:0); DG(22:2(13Z,16Z)/22:2(13Z,16Z)/0:0); DG(22:2(13Z,16Z)/22:4(7Z,10Z,13Z,16Z)/0:0); DG(22:2(13Z,16Z)/22:5(4Z,7Z,10Z,13Z,16Z)/0:0); DG(22:2(13Z,16Z)/22:5(7Z,10Z,13Z,16Z,19Z)/0:0); DG(22:2(13Z,16Z)/22:6(4Z,7Z,10Z,13Z,16Z,19Z)/0:0); DG(22:2(13Z,16Z)/24:0/0:0); DG(22:2(13Z,16Z)/24:1(15Z)/0:0); DG(22:4(7Z,10Z,13Z,16Z)/14:0/0:0); DG(22:4(7Z,10Z,13Z,16Z)/14:1(9Z)/0:0); DG(22:4(7Z,10Z,13Z,16Z)/15:0/0:0); DG(22:4(7Z,10Z,13Z,16Z)/16:0/0:0); DG(22:4(7Z,10Z,13Z,16Z)/16:1(9Z)/0:0); DG(22:4(7Z,10Z,13Z,16Z)/18:0/0:0); DG(22:4(7Z,10Z,13Z,16Z)/18:1(11Z)/0:0); DG(22:4(7Z,10Z,13Z,16Z)/18:1(9Z)/0:0); DG(22:4(7Z,10Z,13Z,16Z)/18:2(9Z,12Z)/0:0); DG(22:4(7Z,10Z,13Z,16Z)/18:3(6Z,9Z,12Z)/0:0); DG(22:4(7Z,10Z,13Z,16Z)/18:3(9Z,12Z,15Z)/0:0); DG(22:4(7Z,10Z,13Z,16Z)/18:4(6Z,9Z,12Z,15Z)/0:0); DG(22:4(7Z,10Z,13Z,16Z)/20:0/0:0); DG(22:4(7Z,10Z,13Z,16Z)/20:1(11Z)/0:0); DG(22:4(7Z,10Z,13Z,16Z)/20:2(11Z,14Z)/0:0); DG(22:4(7Z,10Z,13Z,16Z)/20:3(5Z,8Z,11Z)/0:0); DG(22:4(7Z,10Z,13Z,16Z)/20:3(8Z,11Z,14Z)/0:0); DG(22:4(7Z,10Z,13Z,16Z)/20:4(5Z,8Z,11Z,14Z)/0:0); DG(22:4(7Z,10Z,13Z,16Z)/20:4(8Z,11Z,14Z,17Z)/0:0); DG(22:4(7Z,10Z,13Z,16Z)/20:5(5Z,8Z,11Z,14Z,17Z)/0:0); DG(22:4(7Z,10Z,13Z,16Z)/22:0/0:0); DG(22:4(7Z,10Z,13Z,16Z)/22:1(13Z)/0:0); DG(22:4(7Z,10Z,13Z,16Z)/22:2(13Z,16Z)/0:0); DG(22:4(7Z,10Z,13Z,16Z)/22:4(7Z,10Z,13Z,16Z)/0:0); DG(22:4(7Z,10Z,13Z,16Z)/22:5(4Z,7Z,10Z,13Z,16Z)/0:0); DG(22:4(7Z,10Z,13Z,16Z)/22:5(7Z,10Z,13Z,16Z,19Z)/0:0); DG(22:4(7Z,10Z,13Z,16Z)/22:6(4Z,7Z,10Z,13Z,16Z,19Z)/0:0); DG(22:4(7Z,10Z,13Z,16Z)/24:0/0:0); DG(22:4(7Z,10Z,13Z,16Z)/24:1(15Z)/0:0); DG(22:5(4Z,7Z,10Z,13Z,16Z)/14:0/0:0); DG(22:5(4Z,7Z,10Z,13Z,16Z)/14:1(9Z)/0:0); DG(22:5(4Z,7Z,10Z,13Z,16Z)/15:0/0:0); DG(22:5(4Z,7Z,10Z,13Z,16Z)/16:0/0:0); DG(22:5(4Z,7Z,10Z,13Z,16Z)/16:1(9Z)/0:0)

Protein: 1-phosphatidylinositol 4,5-bisphosphate phosphodiesterase delta-1 (gene PLCD1, UniProt P51178, HMDBP00247, locus 3p22-p21.3); also called PLC-III, PLC-delta-1, Phosphoinositide phospholipase C-delta-1, Phospholipase C-III, Phospholipase C-delta-1 (part 2 of 3)